One subsystem of AGORA2 Escherichia coli P0302293 6, a genome-scale metabolic model of Escherichia coli P0302293 6, version 2.01: 27 reactions and 28 genes.

reaction | equation | compartment | EC | gene rule | PMID
3-hydroxycinnamate hydroxylase | 3-hydroxycinnamic acid + H+ + NADH + O2 → 2,3-dihydroxicinnamic acid + H2O + NAD+ | cytosol | 1.14.13.- | ECP03022936_RS21990 | -
3-(3-hydroxy-phenyl)propionate hydroxylase | 3-(3-hydroxy-phenyl)propionate + H+ + NADH + O2 → 3-(2,3-Dihydroxyphenyl)propanoate + H2O + NAD+ | cytosol | 1.14.13.- | ECP03022936_RS21990 | -
Cinnamate dioxygenase | trans-Cinnamate + H+ + NADH + O2 → cis-3-(3-carboxyethenyl)-3,5-cyclohexadiene-1,2-diol + NAD+ | cytosol | 1.14.12.19, 1.14.12.- | ECP03022936_RS10860 or ECP03022936_RS10855 | -
2,3-dihydroxycinnamate dehydrogenase | cis-3-(3-carboxyethenyl)-3,5-cyclohexadiene-1,2-diol + NAD+ → 2,3-dihydroxicinnamic acid + H+ + NADH | cytosol | 1.3.1.87 | ECP03022936_RS10845 | -
3-deoxy-D-arabino-heptulosonate 7-phosphate synthetase | D-Erythrose 4-phosphate + H2O + Phosphoenolpyruvate → 2-Dehydro-3-deoxy-D-arabino-heptonate 7-phosphate + phosphate | cytosol | 4.1.2.15 | unknown gene and (ECP03022936_RS15035 or ECP03022936_RS20145 or ECP03022936_RS10575) and unknown gene | -
3-dehydroquinate synthase | 2-Dehydro-3-deoxy-D-arabino-heptonate 7-phosphate → 3-Dehydroquinate + phosphate | cytosol | 4.2.3.4 | ECP03022936_RS06705 | -
3-dehydroquinate dehydratase, irreversible | 3-Dehydroquinate → 3-Dehydroshikimate + H2O | cytosol | 4.2.1.10 | ECP03022936_RS15100 | -
shikimate dehydrogenase | 3-Dehydroshikimate + H+ + NADPH ⇌ NADP+ + Shikimate | cytosol | 1.1.1.25 | ECP03022936_RS00030 or ECP03022936_RS15105 | -
shikimate kinase | ATP + Shikimate → ADP + H+ + Shikimate 5-phosphate | cytosol | 2.7.1.71 | 1116076.3.3710_1.peg | -
3-phosphoshikimate 1-carboxyvinyltransferase | Phosphoenolpyruvate + Shikimate 5-phosphate ⇌ 5-O-(1-Carboxyvinyl)-3-phosphoshikimate + phosphate | cytosol | 2.5.1.19 | 1116076.3.1000_6.peg | -
chorismate synthase | 5-O-(1-Carboxyvinyl)-3-phosphoshikimate → chorismate + phosphate | cytosol | 4.2.3.5 | 1116076.3.2591_9.peg | -
chorismate mutase | chorismate → Prephenate | cytosol | 5.4.99.5 | 1116076.3.2861_10_13.peg or 1116076.3.2862_10_23.peg | -
L-arogenate:2-oxoglutarate aminotransferase | L-Arogenate + Oxaloacetate ⇌ L-aspartate + Prephenate | cytosol | 2.6.1.57 | 1116076.3.1020_21.peg or 1116076.3.2284_20.peg or 1116076.3.4449_16.peg or 1116076.3.4789_21.peg | -
prephenate dehydratase | H+ + Prephenate → CO2 + H2O + keto-phenylpyruvate | cytosol | 4.2.1.51 | 1116076.3.2861_10_13.peg | -
Phenylalanine Transaminase | 2-Oxoglutarate + L-phenylalanine ⇌ L-glutamate + keto-phenylpyruvate | cytosol | 2.6.1.1, 2.6.1.42, 2.6.1.5, 2.6.1.57, 2.6.1.58, 2.6.1.9 | 1116076.3.1020_21.peg or 1116076.3.2284_20.peg or 1116076.3.4449_16.peg or 1116076.3.4789_21.peg | -
Phenylpyruvate:Oxygen Oxidoreductase (Hydroxylating, Decarboxylating) | O2 + keto-phenylpyruvate → 2-Hydroxyphenylacetate + CO2 | cytosol | 1.13.11.27 | ECP03022936_RS02435 | -
2-hydroxy-6-ketonona-2,4-dienedioic acid hydrolase | H2O + 2-Hydroxy-6-oxonona-2,4-diene-1,9-dioate → H+ + 2-Oxopent-4-enoate + Succinate | cytosol | 3.7.1.- | ECP03022936_RS21980 | -
2-oxopent-4-enoate hydratase | H2O + 2-Oxopent-4-enoate → 4-Hydroxy-2-oxopentanoate | cytosol | 4.2.1.80 | ECP03022936_RS21975 | -
4-hydroxy-2-oxopentanoate aldolase | 4-Hydroxy-2-oxopentanoate → Acetaldehyde + Pyruvate | cytosol | 4.1.3.39 | ECP03022936_RS21965 | -
2-hydroxy-6-ketononotrienedioate hydrolase | H2O + 2-hydroxy-6-ketononatrienedioate → Fumarate + H+ + 2-Oxopent-4-enoate | cytosol | 3.7.1.14 | ECP03022936_RS21980 | -
Melilotate 3-monooxygenase | H+ + Melilotate + NADH + O2 → 3-(2,3-Dihydroxyphenyl)propanoate + H2O + NAD+ | cytosol | 1.14.13.4 | ECP03022936_RS21990 | -
Phenylpropanoate Dioxygenase | H+ + NADH + O2 + Phenylpropanoate → cis-3-(3-carboxyethyl)-3,5-cyclohexadiene-1,2-diol + NAD+ | cytosol | 1.14.12.19 | ECP03022936_RS10860 or ECP03022936_RS10855 or (ECP03022936_RS10850 and ECP03022936_RS10840) | -
2,3-dihydroxyphenylpropionate dehydrogenase | cis-3-(3-carboxyethyl)-3,5-cyclohexadiene-1,2-diol + NAD+ → 3-(2,3-Dihydroxyphenyl)propanoate + H+ + NADH | cytosol | 1.3.1.87 | ECP03022936_RS10845 | -
Phenylacetaldehyde:NAD+ Oxidoreductase Phenylalanine Metabolism Styrene Degradation | H2O + NAD+ + phenylacetaldehyde → 2 H+ + NADH + phenylacetate | cytosol | 1.2.1.5 | ECP03022936_RS16520 | -
Phenylacetate Coenzyme A Ligase | ATP + CoA + phenylacetate → AMP + phenylacetyl-CoA(4-) + Diphosphate | cytosol | 6.2.1.30 | ECP03022936_RS16455 | -
predicted multicomponent oxygenase/reductase subunit for phenylacetic acid degradation | H2O + O2 + phenylacetyl-CoA(4-) → cis-dihydrodiol derivative of phenylacetyl-CoA | cytosol | 1.14.13.149 | - | -
Beta-ketoadipyl-CoA thiolase | CoA + cis-dihydrodiol derivative of phenylacetyl-CoA + H2O → Acetyl-CoA + 3-hydroxyadipyl-CoA | cytosol | 2.3.1.16 | - | -

Genes: ECP03022936_RS21990, 1116076.3.2861_10_13.peg, 1116076.3.2862_10_23.peg, 1116076.3.2591_9.peg, ECP03022936_RS10860, ECP03022936_RS10855, ECP03022936_RS15035, ECP03022936_RS20145, ECP03022936_RS10575, ECP03022936_RS10845, ECP03022936_RS06705, ECP03022936_RS15100, ECP03022936_RS21980, ECP03022936_RS21965, 1116076.3.1020_21.peg, 1116076.3.2284_20.peg, 1116076.3.4449_16.peg, 1116076.3.4789_21.peg, ECP03022936_RS21975, ECP03022936_RS16455, ECP03022936_RS02435, ECP03022936_RS10850, ECP03022936_RS10840, 1116076.3.1000_6.peg, ECP03022936_RS00030, ECP03022936_RS15105, 1116076.3.3710_1.peg, ECP03022936_RS16520

Subsystem: Phenylalanine metabolism